Peptide metabolism in Streptococcus agalactiae MRI Z1 038
Subsystem of AGORA2 Streptococcus agalactiae MRI Z1 038, a genome-scale metabolic model of Streptococcus agalactiae MRI Z1 038, version 2.01. It holds 18 reactions and 2 genes.

- L-alanyl-L-aspartate + H2O ⇌ L-alanine + L-aspartate in the cytosol. Hydrolysis of L-alanyl-L-aspartate (EC 3.4.11.23), encoded by QOR44_RS04050 [WP_000631567.1] or SAG0145_RS214665.
- L-alanyl-L-glutamine + H2O ⇌ L-alanine + L-glutamine in the cytosol. Hydrolysis of L-alanyl-L-glutamine (EC 3.4.11.23), encoded by SAG0145_RS214665 or QOR44_RS04050 [WP_000631567.1].
- L-alanyl-L-glutamate + H2O ⇌ L-alanine + L-glutamate in the cytosol. Hydrolysis of L-alanyl-L-glutamate (EC 3.4.11.23), encoded by SAG0145_RS214665 or QOR44_RS04050 [WP_000631567.1].
- L-alanylglycine + H2O ⇌ L-alanine + Glycine in the cytosol. Hydrolysis of L-alanylglycine (EC 3.4.11.23), encoded by QOR44_RS04050 [WP_000631567.1] or SAG0145_RS214665.
- L-alanyl-L-histidine + H2O ⇌ L-alanine + L-histidine in the cytosol. Hydrolysis of L-alanyl-L-histidine (EC 3.4.11.23), encoded by SAG0145_RS214665 or QOR44_RS04050 [WP_000631567.1].
- L-alanyl-L-leucine + H2O ⇌ L-alanine + L-leucine in the cytosol. Hydrolysis of L-alanyl-L-leucine (EC 3.4.11.23), encoded by SAG0145_RS214665 or QOR44_RS04050 [WP_000631567.1].
- L-alanyl-L-threonine + H2O ⇌ L-alanine + L-threonine in the cytosol. Hydrolysis of L-alanyl-L-threonine (EC 3.4.11.23), encoded by QOR44_RS04050 [WP_000631567.1] or SAG0145_RS214665.
- H2O + L-methionyl-L-alanine ⇌ L-alanine + L-methionine in the cytosol. Hydrolysis of L-methionyl-L-alanine (EC 3.4.11.23), encoded by SAG0145_RS214665 or QOR44_RS04050 [WP_000631567.1].
- Glycyl-L-methionine + H2O ⇌ Glycine + L-methionine in the cytosol. Hydrolysis of Glycyl-L-methionine (EC 3.4.11.23), encoded by SAG0145_RS214665 or QOR44_RS04050 [WP_000631567.1].
- Glycyl-L-asparagine + H2O ⇌ L-asparagine + Glycine in the cytosol. Hydrolysis of Glycyl-L-asparagine (EC 3.4.11.23), encoded by SAG0145_RS214665 or QOR44_RS04050 [WP_000631567.1].
- Glycyl-L-aspartate + H2O ⇌ L-aspartate + Glycine in the cytosol. Hydrolysis of Glycyl-L-aspartate (EC 3.4.11.23), encoded by SAG0145_RS214665 or QOR44_RS04050 [WP_000631567.1].
- Glycyl-L-glutamine + H2O ⇌ L-glutamine + Glycine in the cytosol. Hydrolysis of Glycyl-L-glutamine (EC 3.4.11.23), encoded by QOR44_RS04050 [WP_000631567.1] or SAG0145_RS214665.
- Glycyl-L-glutamate + H2O ⇌ L-glutamate + Glycine in the cytosol. Hydrolysis of Glycyl-L-glutamate (EC 3.4.11.23), encoded by SAG0145_RS214665 or QOR44_RS04050 [WP_000631567.1].
- Glycylleucine + H2O ⇌ Glycine + L-leucine in the cytosol. Hydrolysis of Glycylleucine (EC 3.4.11.2), encoded by SAG0145_RS214665 or QOR44_RS04050 [WP_000631567.1].
- Glycylphenylalanine + H2O ⇌ Glycine + L-phenylalanine in the cytosol. Hydrolysis of Glycylphenylalanine (EC 3.4.11.2), encoded by SAG0145_RS214665 or QOR44_RS04050 [WP_000631567.1].
- Glycylproline + H2O ⇌ Glycine + L-proline in the cytosol. Hydrolysis of Prolylglycine (EC 3.4.13.18), encoded by QOR44_RS04050 [WP_000631567.1] or SAG0145_RS214665.
- Glycyl-L-tyrosine + H2O ⇌ Glycine + L-tyrosine in the cytosol. Hydrolysis of Glycyl-L-tyrosine (EC 3.4.11.23), encoded by SAG0145_RS214665 or QOR44_RS04050 [WP_000631567.1].
- Gly-Cys + H2O → L-cysteine + Glycine in the cytosol. Gly-Cys aminopeptidase, encoded by SAG0145_RS214665 or QOR44_RS04050 [WP_000631567.1].